Glycine and Serine Metabolism in an organism or community that the file does not name
Subsystem of iG2583_1286 (pascalaldo/bigg_models_data), a genome-scale metabolic model of an organism or community that the file does not name. It holds 14 reactions and 14 genes.

reaction | equation | compartment | EC | gene rule | PMID
D-serine dehydrogenase | NADP+ + D-Serine ⇌ H+ + NADPH + 2-Aminomalonate semialdehyde | cytosol | - | G2583_1906 | -
L-serine dehydrogenase | NADP+ + L-Serine ⇌ H+ + 2-Aminomalonate semialdehyde + NADPH | cytosol | 1.1.1.276 | G2583_1906 | -
glycerate kinase | (R)-Glycerate + ATP → ADP + H+ + D-Glycerate 2-phosphate | cytosol | 2.7.1.165, 2.7.1.31 | G2583_3846 | -
N-methyltryptophan oxidase | N-Methyltryptophan + H2O + O2 → Formaldehyde + L-Tryptophan + Hydrogen peroxide | cytosol | 1.5.3.2 | G2583_1318 | -
phosphoglycerate dehydrogenase | NAD+ + 3-Phospho-D-glycerate → NADH + H+ + 3-Phosphohydroxypyruvate | cytosol | 1.1.1.95 | G2583_3568 | -
phosphoserine transaminase | L-Glutamate + 3-Phosphohydroxypyruvate → O-Phospho-L-serine + 2-Oxoglutarate | cytosol | 2.6.1.52 | G2583_1142 | -
phosphoserine phosphatase (L-serine) | H2O + O-Phospho-L-serine → L-Serine + Phosphate | cytosol | 3.1.3.3 | G2583_5247 | -
glycine hydroxymethyltransferase, reversible | 5,6,7,8-Tetrahydrofolate + L-Serine ⇌ H2O + 5,10-Methylenetetrahydrofolate + Glycine | cytosol | 2.1.2.1 | G2583_3081 | -
glycine C-acetyltransferase | Glycine + Acetyl-CoA ⇌ L-2-Amino-3-oxobutanoate + CoA | cytosol | 2.3.1.29, 2.3.1.37 | G2583_4356 | -
L-serine deaminase | L-Serine → Pyruvate + Ammonium | cytosol | 4.3.1.15, 4.3.1.17, 4.3.1.19 | G2583_3450 or G2583_2262 or G2583_2262 or G2583_4499 | -
phospho-L-serine phosphatase (periplasmic) | H2O + O-Phospho-L-serine → L-Serine + Phosphate | periplasm | 3.1.3.3 | G2583_4880 | -
sarcosine oxidase | Sarcosine + H2O + O2 → Formaldehyde + Glycine + Hydrogen peroxide | cytosol | 1.5.3.1 | G2583_1318 | -
D-serine deaminase | D-Serine → Pyruvate + Ammonium | cytosol | 4.3.1.18 | G2583_2899 | -
L-threonine dehydrogenase | L-Threonine + NAD+ → NADH + H+ + L-2-Amino-3-oxobutanoate | cytosol | 1.1.1.103 | G2583_4355 | -